# Valine, leucine and isoleucine biosynthesis - Lactobacillus acidophilus NCFM
KEGG pathway lac00290
Organism: Lactobacillus acidophilus NCFM (Prokaryotes > Bacteria > Bacilli > Lactobacillus)
Projected from a reference pathway through KEGG orthologs, so not all of it need apply to this organism.
Class: Metabolism > Amino acid metabolism

## Reactions
  3-Methyl-2-oxobutanoic acid => L-Valine. L-Valine + 2-Oxoglutarate <=> 3-Methyl-2-oxobutanoic acid + L-Glutamate (R01214, EC 2.6.1.42). Catalysed by branched-chain amino acid aminotransferase: ilvE (LBA1341).
  (S)-3-Methyl-2-oxopentanoic acid => L-Isoleucine. L-Isoleucine + 2-Oxoglutarate <=> (S)-3-Methyl-2-oxopentanoic acid + L-Glutamate (R02199, EC 2.6.1.42). Catalysed by branched-chain amino acid aminotransferase: ilvE.
  L-Leucine <=> 4-Methyl-2-oxopentanoate. L-Leucine + 2-Oxoglutarate <=> 4-Methyl-2-oxopentanoate + L-Glutamate (R01090, EC 2.6.1.42). Catalysed by branched-chain amino acid aminotransferase: ilvE.
